# Cardiolipin Biosynthesis CL(18:4(6Z,9Z,12Z,15Z)/18:4(6Z,9Z,12Z,15Z)/18:2(9Z,12Z)/18:2(9Z,12Z)) (SMP0298190)

Organism: Mus musculus
Category: Metabolite Pathway / Metabolic

## Reactions among these elements
1. Dihydroxyacetone phosphate + NADH => Glycerol 3-phosphate + NAD; enzyme: Glycerol-3-phosphate dehydrogenase [NAD(+)], cytoplasmic (Gpd1)
2. Stearidonoyl-CoA + Glycerol 3-phosphate => Coenzyme A + LysoPA(18:4(6Z,9Z,12Z,15Z)/0:0); enzyme: Glycerol-3-phosphate acyltransferase (Gpam)
3. LysoPA(18:4(6Z,9Z,12Z,15Z)/0:0) + Stearidonoyl-CoA => Coenzyme A + PA(18:4(6Z,9Z,12Z,15Z)/18:4(6Z,9Z,12Z,15Z)); enzyme: 1-Acyl-sn-glycerol-3-phosphate acyltransferase epsilon

## Proteins
Glycerol-3-phosphate dehydrogenase [NAD(+)], cytoplasmic (Gpd1, P13707); Glycerol-3-phosphate dehydrogenase [NAD(+)], cytoplasmic (Gpd1, Q5DTS5); 1-Acyl-sn-glycerol-3-phosphate acyltransferase epsilon (Agpat5, Q9D1E8); 1-acyl-sn-glycerol-3-phosphate acyltransferase epsilon (Agpat5, Q8CGN6); Phosphatidate cytidylyltransferase 2 (Cds2, Q99L43); Phosphatidate cytidylyltransferase 2 (Cds2, Q6NSU1); CDP-diacylglycerol--glycerol-3-phosphate 3-phosphatidyltransferase, mitochondrial (Pgs1, Q8BHF7); CDP-diacylglycerol--glycerol-3-phosphate 3-phosphatidyltransferase, mitochondrial (Pgs1, Q8R4R7); Phosphatidylglycerophosphatase and protein-tyrosine phosphatase 1 (Ptpmt1, Q66GT5); Phosphatidylglycerophosphatase and protein-tyrosine phosphatase 1 (Ptpmt1, Q9D622); Glycerol-3-phosphate acyltransferase; Cardiolipin synthase

## Genes in the diagram
Gpam, Crls1

## Metabolites
CDP-DG(18:2(9Z,12Z)/18:2(9Z,12Z)); Coenzyme A; Cytidine monophosphate; Cytidine triphosphate; Dihydroxyacetone phosphate; Glycerol 3-phosphate; Hydrogen Ion; LysoPA(18:4(6Z,9Z,12Z,15Z)/0:0); NAD; NADH; PA(18:4(6Z,9Z,12Z,15Z)/18:4(6Z,9Z,12Z,15Z)); PG(16:0/16:0); Phosphate; Pyrophosphate; Stearidonoyl-CoA; Water

## Summary
Cardiolipin (CL) is an important component of the inner mitochondrial membrane where it constitutes about 20% of the total lipid composition. It is essential for the optimal function of numerous enzymes that are involved in mitochondrial energy metabolism (Wikipedia). Cardiolipin biosynthesis occurs mainly in the mitochondria, but there also exists an alternative synthesis route for CDP-diacylglycerol that takes place in the endoplasmic reticulum. This second route may supplement this pathway. All membrane-localized enzymes are coloured dark green in the image. First, dihydroxyacetone phosphate (or glycerone phosphate) from glycolysis is used by the cytosolic enzyme glycerol-3-phosphate dehydrogenase [NAD(+)] to synthesize sn-glycerol 3-phosphate. Second, the mitochondrial outer membrane enzyme glycerol-3-phosphate acyltransferase esterifies an acyl-group to the sn-1 position of sn-glycerol 3-phosphate to form 1-acyl-sn-glycerol 3-phosphate (lysophosphatidic acid or LPA). Third, the enzyme 1-acyl-sn-glycerol-3-phosphate acyltransferase converts LPA into phosphatidic acid (PA or 1,2-diacyl-sn-glycerol 3-phosphate) by esterifying an acyl-group to the sn-2 position of the glycerol backbone. PA is then transferred to the inner mitochondrial membrane to continue cardiolipin synthesis. Fourth, magnesium-dependent phosphatidate cytidylyltransferase catalyzes the conversion of PA into CDP-diacylglycerol. Fifth, CDP-diacylglycerol--glycerol-3-phosphate 3-phosphatidyltransferase synthesizes phosphatidylglycerophosphate (PGP). Sixth, phosphatidylglycerophosphatase and protein-tyrosine phosphatase dephosphorylates PGP to form phosphatidylglycerol (PG). Last, cardiolipin synthase catalyzes the synthesis of cardiolipin by transferring a phosphatidyl group from a second CDP-diacylglycerol to PG. It requires a divalent metal cation cofactor.

## References
PMID 3027100, PMID 3755721, PMID 3015943, PMID 1721057, PMID 16682971, PMID 16141072